39485.0 (lanl/friendlyNets): Transport
Organism: Lachnospira eligens
100 reactions and 73 genes.
The model file names no subsystems; reactions are grouped by the subsystem or pathway that their identifiers have in BiGG, VMH, KEGG or MetaCyc, so a group may be only a fragment of its pathway.

- Pb [cytosol] + H2O [cytosol] + ATP [cytosol] → Pb [extracellular space] + ADP [cytosol] + Phosphate [cytosol] + H+ [cytosol]. Lead (Pb+2) ABC transporter, encoded by UEA97430.1 or UEA98477.1 or UEA98506.1.
- L-alanylglycine [extracellular space] + H2O [cytosol] + ATP [cytosol] → L-alanylglycine [cytosol] + ADP [cytosol] + Phosphate [cytosol] + H+ [cytosol]. oligopeptide-transporting ATPase (EC 3.6.3.23, 3.A.1.5.-), encoded by UEA96359.1.
- ala-L-Thr-L [extracellular space] + H2O [cytosol] + ATP [cytosol] → ala-L-Thr-L [cytosol] + ADP [cytosol] + Phosphate [cytosol] + H+ [cytosol]. Dipeptide transport via ABC system (ala-thr) (EC 3.A.1.5.-), encoded by UEA96359.1.
- ala-L-glu-L [extracellular space] + H2O [cytosol] + ATP [cytosol] → ala-L-glu-L [cytosol] + ADP [cytosol] + Phosphate [cytosol] + H+ [cytosol]. Dipeptide transport via ABC system (ala-glu) (EC 3.A.1.5.-), encoded by UEA96359.1.
- Salicin [extracellular space] + Phosphoenolpyruvate [cytosol] ⇌ Salicin-6P [cytosol] + Pyruvate [cytosol]. salicin transport via PEP:Pyr PTS, encoded by UEA98649.1 or UEA96508.1.
- GLUM [extracellular space] + Phosphoenolpyruvate [cytosol] ⇌ D-Glucosamine phosphate [cytosol] + Pyruvate [cytosol]. D-glucosamine transport via PEP:Pyr PTS, encoded by UEA98649.1 or UEA96508.1.
- D-Fructose [extracellular space] + Phosphoenolpyruvate [cytosol] ⇌ D-fructose-1-phosphate [cytosol] + Pyruvate [cytosol]. D-fructose transport via PEP:Pyr PTS, encoded by UEA96510.1 or UEA96510.1 or UEA96510.1 or UEA98649.1 or UEA96508.1.
- D-Mannitol [extracellular space] + Phosphoenolpyruvate [cytosol] ⇌ D-mannitol-1-phosphate [cytosol] + Pyruvate [cytosol]. mannitol transport via PEP:Pyr PTS, encoded by UEA98649.1 or UEA96508.1.
- Maltose [extracellular space] + Phosphoenolpyruvate [cytosol] ⇌ maltose-6-phosphate [cytosol] + Pyruvate [cytosol]. maltose transport via PEP:Pyr PTS, encoded by UEA98649.1 or UEA96508.1.
- Sucrose [extracellular space] + Phosphoenolpyruvate [cytosol] ⇌ 6-Phosphosucrose [cytosol] + Pyruvate [cytosol]. sucrose transport via PEP:Pyr PTS, encoded by UEA98649.1 or UEA96508.1.
- Dulcose [extracellular space] + Phosphoenolpyruvate [cytosol] ⇌ Galactitol 1-phosphate [cytosol] + Pyruvate [cytosol]. Galactitol transport via PEP:Pyr PTS, encoded by UEA98649.1 or UEA96508.1.
- N-Acetyl-D-glucosamine [extracellular space] + Phosphoenolpyruvate [cytosol] ⇌ Pyruvate [cytosol] + N-Acetyl-D-glucosamine 6-phosphate [cytosol]. N-Acetyl-D-glucosamine transport via PEP:Pyr PTS, encoded by UEA98649.1 or UEA96508.1.
- Ursin [extracellular space] + Phosphoenolpyruvate [cytosol] ⇌ Arbutin-6P [cytosol] + Pyruvate [cytosol]. arbutin transport via PEP:Pyr PTS, encoded by UEA98649.1 or UEA96508.1.
- Sorbitol [extracellular space] + Phosphoenolpyruvate [cytosol] ⇌ Sorbitol 6-phosphate [cytosol] + Pyruvate [cytosol]. D-sorbitol transport via PEP:Pyr PTS (periplasm), encoded by UEA98649.1 or UEA96508.1.
- D-Mannose [extracellular space] + Phosphoenolpyruvate [cytosol] ⇌ D-mannose-6-phosphate [cytosol] + Pyruvate [cytosol]. D-mannose transport via PEP:Pyr PTS, encoded by UEA98649.1 or UEA96508.1.
- D-Glucose [extracellular space] + Phosphoenolpyruvate [cytosol] ⇌ D-glucose-6-phosphate [cytosol] + Pyruvate [cytosol]. D-glucose transport via PEP:Pyr PTS, encoded by UEA98649.1 or UEA96508.1 or UEA96709.1 or UEA98339.1 or UEA96509.1 or UEA98623.1.
- TRHL [extracellular space] + Phosphoenolpyruvate [cytosol] ⇌ Trehalose 6-phosphate [cytosol] + Pyruvate [cytosol]. trehalose transport via PEP:Pyr PTS, encoded by UEA98649.1 or UEA96508.1.
- L-Proline [extracellular space] + Na+ [extracellular space] ⇌ L-Proline [cytosol] + Na+ [cytosol]. Na+/Proline-L symporter, encoded by UEA97782.1 or UEA96909.1.
- Cd2+ [cytosol] + H2O [cytosol] + ATP [cytosol] → Cd2+ [extracellular space] + ADP [cytosol] + Phosphate [cytosol] + H+ [cytosol]. Cadmium-translocating P-type ATPase (EC 3.6.3.3, 3.6.3.46, 3.A.3.-.-), encoded by UEA97430.1 or UEA98477.1 or UEA98506.1.
- Cbl [extracellular space] + H2O [cytosol] + ATP [cytosol] → Cbl [cytosol] + ADP [cytosol] + Phosphate [cytosol] + H+ [cytosol]. Cob(1)alamin transport via ABC system (periplasm) (EC 3.6.3.33), encoded by UEA96224.1 or UEA96226.1 or UEA96225.1 or UEA98447.1.
- L-Glutamate [extracellular space] + Na+ [extracellular space] ⇌ L-Glutamate [cytosol] + Na+ [cytosol]. Na+/glutamate symport, encoded by UEA96380.1 or UEA98228.1.
- L-Glutamate [extracellular space] + H+ [extracellular space] ⇌ L-Glutamate [cytosol] + H+ [cytosol]. GLUt2, encoded by UEA98228.1.
- Ca2+ [cytosol] + H+ [extracellular space] ⇌ Ca2+ [extracellular space] + H+ [cytosol]. calcium transport in/out via proton antiporter (EC 2.A.19.-.-), encoded by UEA96393.1 or UEA96444.1.
- chromate [cytosol] + H+ [extracellular space] ⇌ chromate [extracellular space] + H+ [cytosol]. chromate transport out via proton antiport (EC 2.A.51.-.-), encoded by UEA97411.1 or UEA96789.1 or UEA96678.1 or UEA97412.1.
- Cys-Gly [extracellular space] + H2O [cytosol] + ATP [cytosol] → Cys-Gly [cytosol] + ADP [cytosol] + Phosphate [cytosol] + H+ [cytosol]. oligopeptide-transporting ATPase (EC 3.6.3.23, 3.A.1.5.-), encoded by UEA96359.1.
- NH3 [extracellular space] ⇌ NH3 [cytosol]. Ammonia transport via diffusion, encoded by UEA97287.1.
- L-Arginine [extracellular space] + Ornithine [cytosol] ⇌ Ornithine [extracellular space] + L-Arginine [cytosol]. arginine/ornithine antiporter (periplasm), encoded by UEA96469.1.
- K+ [extracellular space] + H+ [extracellular space] ⇌ K+ [cytosol] + H+ [cytosol]. potassium irreversible transport via proton symporter (EC 2.A.37.-.-), encoded by UEA98381.1 or UEA98380.1.
- Gly-Met [extracellular space] + H2O [cytosol] + ATP [cytosol] → Gly-Met [cytosol] + ADP [cytosol] + Phosphate [cytosol] + H+ [cytosol]. oligopeptide-transporting ATPase (EC 3.6.3.23, 3.A.1.5.-), encoded by UEA96359.1.
- Phosphate [extracellular space] + H2O [cytosol] + ATP [cytosol] → ADP [cytosol] + 2 Phosphate [cytosol] + H+ [cytosol]. phosphate-transporting ATPase (EC 3.6.3.27, 3.A.1.7.-, 7.3.2.1), encoded by UEA96950.1 or UEA96405.1 or UEA97978.1 or UEA98277.1 or UEA96388.1 or UEA96645.1 or UEA96272.1 or UEA97530.1 or UEA98723.1 or UEA97531.1 or UEA97529.1.
- ala-L-asp-L [extracellular space] + H2O [cytosol] + ATP [cytosol] → ala-L-asp-L [cytosol] + ADP [cytosol] + Phosphate [cytosol] + H+ [cytosol]. oligopeptide-transporting ATPase (EC 3.6.3.23, 3.A.1.5.-), encoded by UEA96359.1.
- Melibiose [extracellular space] + H+ [extracellular space] ⇌ Melibiose [cytosol] + H+ [cytosol]. melibiose transport in via symport, encoded by UEA96575.1.
- Gly-Phe [extracellular space] + H2O [cytosol] + ATP [cytosol] → ADP [cytosol] + Phosphate [cytosol] + H+ [cytosol] + Gly-Phe [cytosol]. Gly-Phe ABC transporters (EC 3.A.1.5.-), encoded by UEA96359.1.
- Spermidine [extracellular space] + H2O [cytosol] + ATP [cytosol] → Spermidine [cytosol] + ADP [cytosol] + Phosphate [cytosol] + H+ [cytosol]. spermidine transport via ABC system (EC 3.6.3.31), encoded by UEA96552.1 or UEA96549.1 or UEA96551.1 or UEA96550.1.
- Carnitine [extracellular space] + H+ [extracellular space] ⇌ Carnitine [cytosol] + H+ [cytosol]. L-carnitine outward transport (H+ antiport), encoded by UEA96480.1.
- Xylose [extracellular space] + H+ [extracellular space] ⇌ Xylose [cytosol] + H+ [cytosol]. D-xylose transport in via proton symport, encoded by UEA98139.1.
- L-Aspartate [extracellular space] + H+ [extracellular space] ⇌ L-Aspartate [cytosol] + H+ [cytosol]. Aspartate-H+ symport, encoded by UEA98228.1.
- Gly-Cys [extracellular space] + H2O [cytosol] + ATP [cytosol] → ADP [cytosol] + Phosphate [cytosol] + H+ [cytosol] + Gly-Cys [cytosol]. Gly-Cys ABC transporters (EC 3.A.1.5.-), encoded by UEA96359.1.
- Putrescine [extracellular space] + H2O [cytosol] + ATP [cytosol] → Putrescine [cytosol] + ADP [cytosol] + Phosphate [cytosol] + H+ [cytosol]. putrescine transport via ABC system (EC 3.6.3.31), encoded by UEA96552.1 or UEA96549.1 or UEA96551.1 or UEA96550.1.
- XAN [extracellular space] + H+ [extracellular space] ⇌ XAN [cytosol] + H+ [cytosol]. Xanthine ion-coupled transport (EC 2.A.40.-.-), encoded by UEA98443.1.
- Gly-Gln [extracellular space] + H2O [cytosol] + ATP [cytosol] → ADP [cytosol] + Phosphate [cytosol] + H+ [cytosol] + Gly-Gln [cytosol]. oligopeptide-transporting ATPase (EC 3.6.3.23, 3.A.1.5.-), encoded by UEA96359.1.
- Riboflavin [extracellular space] + H+ [extracellular space] ⇌ H+ [cytosol] + Riboflavin [cytosol]. riboflavin transport in via proton symport, encoded by UEA96512.1.
- Vitamin B12r [extracellular space] + H2O [cytosol] + ATP [cytosol] → Vitamin B12r [cytosol] + ADP [cytosol] + Phosphate [cytosol] + H+ [cytosol]. ATP phosphohydrolase (vitamin B12-importing) (EC 3.6.3.33), encoded by UEA98447.1.
- Fe2+ [cytosol] ⇌ Fe2+ [extracellular space]. iron (II) transport via diffusion (extracellular to periplasm), encoded by UEA97433.1 or UEA96397.1.
- H2O [cytosol] + ATP [cytosol] + Maltose [extracellular space] → ADP [cytosol] + Phosphate [cytosol] + H+ [cytosol] + Maltose [cytosol]. Maltose-ABC transport (EC 3.6.3.18, 3.6.3.19, 3.A.1.1.-), encoded by UEA98261.1 or UEA98365.1 or UEA96521.1 or UEA98366.1 or UEA98262.1 or UEA98260.1.
- Formate [extracellular space] + H+ [extracellular space] ⇌ Formate [cytosol] + H+ [cytosol]. formate transport in via proton symport, encoded by UEA98464.1.
- Gly-Tyr [extracellular space] + H2O [cytosol] + ATP [cytosol] → ADP [cytosol] + Phosphate [cytosol] + H+ [cytosol] + Gly-Tyr [cytosol]. Gly-Try ABC transporters (EC 3.A.1.5.-), encoded by UEA96359.1.
- Sulfate [extracellular space] + H2O [cytosol] + ATP [cytosol] → ADP [cytosol] + Phosphate [cytosol] + Sulfate [cytosol] + H+ [cytosol]. sulfate-transporting ATPase (EC 3.6.3.25), encoded by UEA98101.1 and UEA98102.1 and UEA98103.1 and (UEA98100.1 or UEA98671.1).
- Sulfate [extracellular space] + H+ [extracellular space] ⇌ Sulfate [cytosol] + H+ [cytosol]. sulfate transport in via proton symport (EC 2.A.53.-.-), encoded by UEA97788.1 or UEA96720.1.
- fe3 [extracellular space] + H2O [cytosol] + ATP [cytosol] → fe3 [cytosol] + ADP [cytosol] + Phosphate [cytosol] + H+ [cytosol]. ATP phosphohydrolase (ferric-ion-transporting) (EC 3.6.3.30, 7.2.2.e), encoded by UEA98446.1.
- H+ [cytosol] + Na+ [extracellular space] ⇌ H+ [extracellular space] + Na+ [cytosol]. Proton sodium antiport, encoded by UEA96516.1 or UEA96516.1 or UEA98096.1 or UEA96393.1 or UEA96444.1.
- BET [extracellular space] + H+ [extracellular space] ⇌ BET [cytosol] + H+ [cytosol]. Glycine betaine transport via proton symport, reversible (EC 2.A.1.6.-), encoded by UEA96480.1.
- Co2+ [cytosol] ⇌ Co2+ [extracellular space]. cobalt (Co+2) transport via diffusion (extracellular to periplasm), encoded by UEA98385.1.
- Hg2+ [cytosol] + H2O [cytosol] + ATP [cytosol] → Hg2+ [extracellular space] + ADP [cytosol] + Phosphate [cytosol] + H+ [cytosol]. Mercury (Hg+2) ABC transporter (periplasm), encoded by UEA97430.1 or UEA98477.1 or UEA98506.1.
- Ala-Leu [extracellular space] + H2O [cytosol] + ATP [cytosol] → ADP [cytosol] + Phosphate [cytosol] + H+ [cytosol] + Ala-Leu [cytosol]. oligopeptide-transporting ATPase (EC 3.6.3.23, 3.A.1.5.-), encoded by UEA96359.1.
- gly-asp-L [extracellular space] + H2O [cytosol] + ATP [cytosol] → ADP [cytosol] + Phosphate [cytosol] + H+ [cytosol] + gly-asp-L [cytosol]. oligopeptide-transporting ATPase (EC 3.6.3.23), encoded by UEA96359.1.
- Phosphate [extracellular space] + 3 Na+ [extracellular space] ⇌ Phosphate [cytosol] + 3 Na+ [cytosol]. phosphate transport in/out via three Na+ symporter (EC 2.A.58.-.-), encoded by UEA96865.1 or UEA98331.1.
- gly-pro-L [extracellular space] + H2O [cytosol] + ATP [cytosol] → ADP [cytosol] + Phosphate [cytosol] + H+ [cytosol] + gly-pro-L [cytosol]. Dipeptide transport via ABC system (gly-pro-L) (EC 3.A.1.5.-), encoded by UEA96359.1.
- H2S2O3 [extracellular space] + H2O [cytosol] + ATP [cytosol] → ADP [cytosol] + Phosphate [cytosol] + H+ [cytosol] + H2S2O3 [cytosol]. thiosulfate transport via ABC system (EC 3.6.3.25, 7.3.2.d), encoded by UEA98103.1 or UEA98100.1 or UEA98671.1.
- Gly-Leu [extracellular space] + H2O [cytosol] + ATP [cytosol] → ADP [cytosol] + Phosphate [cytosol] + H+ [cytosol] + Gly-Leu [cytosol]. Gly-Leu ABC transporters (EC 3.A.1.5.-), encoded by UEA96359.1.
- BIOT [extracellular space] + H2O [cytosol] + ATP [cytosol] → ADP [cytosol] + Phosphate [cytosol] + H+ [cytosol] + BIOT [cytosol]. Biotin ABC transporter, encoded by UEA96883.1.
- Vitamin B12 [extracellular space] + H2O [cytosol] + ATP [cytosol] → Vitamin B12 [cytosol] + ADP [cytosol] + Phosphate [cytosol] + H+ [cytosol]. Vitamin ABC transport, encoded by UEA96224.1 or UEA98447.1 or UEA96226.1 or UEA96225.1.
- Choline [extracellular space] + H+ [extracellular space] ⇌ H+ [cytosol] + Choline [cytosol]. choline transport via proton symport (periplasm), encoded by UEA96480.1.
- gly-glu-L [extracellular space] + H2O [cytosol] + ATP [cytosol] → ADP [cytosol] + Phosphate [cytosol] + H+ [cytosol] + gly-glu-L [cytosol]. Dipeptide transport via ABC system (gly-glu), encoded by UEA96359.1.
- Ala-Gln [extracellular space] + H2O [cytosol] + ATP [cytosol] → ADP [cytosol] + Phosphate [cytosol] + H+ [cytosol] + Ala-Gln [cytosol]. oligopeptide-transporting ATPase (EC 3.6.3.23, 3.A.1.5.-), encoded by UEA96359.1.
- Uracil [extracellular space] + H+ [extracellular space] ⇌ H+ [cytosol] + Uracil [cytosol]. Uracil permease (EC 2.A.40.-.-), encoded by UEA98443.1 or UEA96805.1.
- met-L-ala-L [extracellular space] + H2O [cytosol] + ATP [cytosol] → ADP [cytosol] + Phosphate [cytosol] + H+ [cytosol] + met-L-ala-L [cytosol]. Dipeptide transport via ABC system (met-ala) (EC 3.A.1.5.-), encoded by UEA96359.1.
- gly-asn-L [extracellular space] + H2O [cytosol] + ATP [cytosol] → gly-asn-L [cytosol] + ADP [cytosol] + Phosphate [cytosol] + H+ [cytosol]. Dipeptide transport via ABC system (gly-asn) (EC 3.A.1.5.-), encoded by UEA96359.1.
- Ala-His [extracellular space] + H2O [cytosol] + ATP [cytosol] → ADP [cytosol] + Phosphate [cytosol] + H+ [cytosol] + Ala-His [cytosol]. oligopeptide-transporting ATPase (EC 3.6.3.23, 3.A.1.5.-), encoded by UEA96359.1.
- Calomide [extracellular space] + H2O [cytosol] + ATP [cytosol] → ADP [cytosol] + Phosphate [cytosol] + H+ [cytosol] + Calomide [cytosol]. Adenosylcobalamin transport via ABC system (periplasm) (EC 3.6.3.33), encoded by UEA96226.1 or UEA96225.1 or UEA96224.1 or UEA98447.1.
- H2O [cytosol] → H2O [extracellular space]. H2Ot5, no gene assigned.
- O2 [extracellular space] ⇌ O2 [cytosol]. O2 transport via diffusion, no gene assigned.
- CO2 [extracellular space] ⇌ CO2 [cytosol]. CO2 transporter via diffusion, no gene assigned.
- CoA [extracellular space] → CoA [cytosol]. CoA transporter, no gene assigned.
- Nicotinamide ribonucleotide [extracellular space] → Nicotinamide ribonucleotide [cytosol]. NMN permease (periplasm), no gene assigned.
- 7-8-Diaminononanoate [cytosol] + H+ [cytosol] → H+ [extracellular space] + 7-8-Diaminononanoate [extracellular space]. Transport of 7,8-diaminononanoate, extracellular, no gene assigned.
- S-Adenosyl-L-methionine [extracellular space] + H+ [extracellular space] → S-Adenosyl-L-methionine [cytosol] + H+ [cytosol]. S-adenosylmethionine permease SAM3, no gene assigned.
- H+ [extracellular space] + Deoxyadenosine [extracellular space] → H+ [cytosol] + Deoxyadenosine [cytosol]. Transport of deoxyadenosine, extracellular, no gene assigned.
- NAD [cytosol] + 2.8 H+ [extracellular space] + 2-Demethylmenaquinol 8 [cytosol] → NADH [cytosol] + 3.8 H+ [cytosol] + 2-Demethylmenaquinone 8 [cytosol]. NADH dehydrogenase (demethylmenaquinone-8 & 2.8 protons) (EC 1.6.5.3), no gene assigned.
- TTP [extracellular space] → TTP [cytosol]. dTTP reversible uniport, no gene assigned.
- H2O [cytosol] + ATP [cytosol] + Heme [extracellular space] → ADP [cytosol] + Phosphate [cytosol] + Heme [cytosol] + H+ [cytosol]. Heme transport via ABC system, no gene assigned.
- H+ [extracellular space] + Thiamin [extracellular space] → H+ [cytosol] + Thiamin [cytosol]. Thiamine transporter, no gene assigned.
- L-Lysine [extracellular space] + H+ [extracellular space] → L-Lysine [cytosol] + H+ [cytosol]. L-lysine transport in via proton symport (periplasm), no gene assigned.
- Zn2+ [extracellular space] + H+ [cytosol] + K+ [cytosol] → Zn2+ [cytosol] + H+ [extracellular space] + K+ [extracellular space]. ZN2t4, no gene assigned.
- NADP [extracellular space] → NADP [cytosol]. NADP transporter, no gene assigned.
- Mn2+ [extracellular space] + H+ [extracellular space] → Mn2+ [cytosol] + H+ [cytosol]. manganese transport in via proton symport (EC 2.A.55.-.-), no gene assigned.
- H+ [extracellular space] + 8-Amino-7-oxononanoate [extracellular space] → H+ [cytosol] + 8-Amino-7-oxononanoate [cytosol]. Transport of 8-amino-7-oxononanoate, extracellular, no gene assigned.
- dATP [extracellular space] → dATP [cytosol]. Dinucleoside transport (dATP), no gene assigned.
- H+ [extracellular space] + Folate [extracellular space] → H+ [cytosol] + Folate [cytosol]. folate transport via proton simport, no gene assigned.
- 1,2-Diacyl-sn-glycerol dioctadecanoyl [extracellular space] → 1,2-Diacyl-sn-glycerol dioctadecanoyl [cytosol]. 1,2 diacylglycerol transport via flipping (periplasm to cytoplasm, n-C18:0), no gene assigned.
- H2O [cytosol] + ATP [cytosol] + GSH [extracellular space] → ADP [cytosol] + Phosphate [cytosol] + GSH [cytosol] + H+ [cytosol]. Reduced glutathione via ABC system (periplasm) (EC 7.4.2.i), no gene assigned.
- H+ [cytosol] + 2 Cl- [extracellular space] → H+ [extracellular space] + 2 Cl- [cytosol]. Chloride/proton antiport, no gene assigned.
- H+ [cytosol] + fe3 [extracellular space] → H+ [extracellular space] + fe3 [cytosol]. TRANS-RXNBWI-115525, no gene assigned.
- Cu2+ [extracellular space] + H2O [cytosol] + ATP [cytosol] → Cu2+ [cytosol] + ADP [cytosol] + Phosphate [cytosol] + H+ [cytosol]. Copper transport via ABC system, encoded by UEA97430.1 or UEA98477.1 or UEA98506.1.
- H2O [cytosol] + ATP [cytosol] + Cu2+ [cytosol] → ADP [cytosol] + Phosphate [cytosol] + Cu2+ [extracellular space] + H+ [cytosol]. Copper-transporting ATPase (EC 3.6.3.-, 3.6.3.4, 3.A.3.-.-), encoded by UEA97430.1 or UEA98477.1 or UEA98506.1.
- Mg [cytosol] ⇌ Mg [extracellular space]. magnesium transport in/out via permease (no H+) (EC 1.A.35.-.-), encoded by UEA98385.1.
- H2O [cytosol] + ATP [cytosol] + Mg [extracellular space] → ADP [cytosol] + Phosphate [cytosol] + H+ [cytosol] + Mg [cytosol]. Mg2+-importing ATPase (EC 3.6.3.2, 7.2.2.m), no gene assigned.
- 2 H+ [cytosol] + Mg [extracellular space] → 2 H+ [extracellular space] + Mg [cytosol]. magnesium (Mg+2) transport in/out via proton antiport (periplasm), no gene assigned.
- cytochrome-aa-red [cytosol] + 0.5 O2 [cytosol] + 4 H+ [cytosol] → cytochrome-aa-ox [cytosol] + H2O [cytosol] + 2 H+ [extracellular space]. cytochrome-aa oxidase (2 protons translocated), no gene assigned.
- Menaquinol 8 [cytosol] + cytochrome-aa-ox [cytosol] → 2 H+ [extracellular space] + Menaquinone 8 [cytosol] + cytochrome-aa-red [cytosol]. cytochrome-aa reductase (menaquinol: 2 protons), no gene assigned.

Genes: UEA97430.1, UEA98477.1, UEA98506.1, UEA96359.1, UEA98649.1, UEA96508.1, UEA97782.1, UEA96909.1, UEA96224.1, UEA96226.1, UEA96225.1, UEA98447.1, UEA96510.1, UEA96380.1, UEA98228.1, UEA96393.1, UEA96444.1, UEA97411.1, UEA96789.1, UEA96678.1, UEA97412.1, UEA97287.1, UEA96469.1, UEA98381.1, UEA98380.1, UEA96950.1, UEA96405.1, UEA97978.1, UEA98277.1, UEA96388.1, UEA96645.1, UEA96272.1, UEA97530.1, UEA98723.1, UEA97531.1, UEA97529.1, UEA96575.1, UEA96552.1, UEA96549.1, UEA96551.1, UEA96550.1, UEA96480.1, UEA98139.1, UEA98443.1, UEA96512.1, UEA97433.1, UEA96397.1, UEA98261.1, UEA98365.1, UEA96521.1, UEA98366.1, UEA98262.1, UEA98260.1, UEA98464.1, UEA98101.1, UEA98102.1, UEA98103.1, UEA98100.1, UEA98671.1, UEA98446.1, UEA96516.1, UEA98096.1, UEA98385.1, UEA96709.1, UEA98339.1, UEA96509.1, UEA98623.1, UEA96865.1, UEA98331.1, UEA97788.1, UEA96720.1, UEA96883.1, UEA96805.1